Pentose and glucuronate interconversions - Enterobacter sp. T2
KEGG pathway enz00040
Organism: Enterobacter sp. T2 (Prokaryotes > Bacteria > Enterobacteria > Enterobacter)
Derived from the reference map by orthology, which does not show that the pathway is active here.
Only part of this genome's gene assignments is listed here.
Class: Metabolism > Carbohydrate metabolism

Glucuronate degradation, glucuronate => pyruvate + glyceraldehyde-3P (module M00061, complete in this genome)
1. D-Glucuronate <=> D-Fructuronate (R01482, EC 5.3.1.12). Catalysed by glucuronate isomerase: uxaC (G0034_19870).
2. D-Fructuronate <=> D-Mannonate. D-Mannonate + NAD+ <=> D-Fructuronate + NADH + H+ (R02454, EC 1.1.1.57). Catalysed by fructuronate reductase: G0034_10330.
3. D-Mannonate <=> 2-Dehydro-3-deoxy-D-gluconate. D-Mannonate <=> 2-Dehydro-3-deoxy-D-gluconate + H2O (R05606, EC 4.2.1.8). Catalysed by mannonate dehydratase: uxuA (G0034_15740); mannonate dehydratase: rspA (G0034_09935).
4. 2-Dehydro-3-deoxy-D-gluconate <=> 2-Dehydro-3-deoxy-6-phospho-D-gluconate. ATP + 2-Dehydro-3-deoxy-D-gluconate <=> ADP + 2-Dehydro-3-deoxy-6-phospho-D-gluconate (R01541, EC 2.7.1.45). Catalysed by 2-dehydro-3-deoxygluconokinase: G0034_00830, G0034_21905.
5. 2-Dehydro-3-deoxy-6-phospho-D-gluconate <=> Pyruvate + D-Glyceraldehyde 3-phosphate. 2-Dehydro-3-deoxy-6-phospho-D-gluconate <=> D-Glyceraldehyde 3-phosphate + Pyruvate (R05605, EC 4.1.2.14). Catalysed by 2-dehydro-3-deoxyphosphogluconate aldolase / (4S)-4-hydroxy-2-oxoglutarate aldolase: G0034_13550.

Galacturonate degradation, bacteria, galacturonate => pyruvate + glyceraldehyde-3P (module M00631, complete in this genome)
1. D-Galacturonate <=> D-Tagaturonate (R01983, EC 5.3.1.12). Catalysed by glucuronate isomerase: uxaC.
2. D-Tagaturonate => D-Altronate. D-Altronate + NAD+ <=> D-Tagaturonate + NADH + H+ (R02555, EC 1.1.1.58). Catalysed by tagaturonate reductase: G0034_11225.
3. D-Altronate => 2-Dehydro-3-deoxy-D-gluconate. D-Altronate <=> 2-Dehydro-3-deoxy-D-gluconate + H2O (R01540, EC 4.2.1.7). Catalysed by altronate hydrolase: G0034_19865.
4. 2-Dehydro-3-deoxy-D-gluconate <=> 2-Dehydro-3-deoxy-6-phospho-D-gluconate. Reaction R01541 (G0034_00830, G0034_21905), as in step 4 of module M00061.
5. 2-Dehydro-3-deoxy-6-phospho-D-gluconate <=> Pyruvate + D-Glyceraldehyde 3-phosphate. Reaction R05605 (G0034_13550), as in step 5 of module M00061.

Further reactions
- UDP-glucose <=> UDP-glucuronate. UDP-glucose + H2O + 2 NAD+ <=> UDP-glucuronate + 2 NADH + 2 H+ (R00286, EC 1.1.1.22). Catalysed by UDPglucose 6-dehydrogenase: ugd (G0034_15165).
- D-Xylulose <=> D-Xylulose 5-phosphate. ATP + D-Xylulose <=> ADP + D-Xylulose 5-phosphate (R01639, EC 2.7.1.17). Catalysed by xylulokinase: xylB (G0034_00775).
- Pectin => Pectate. Pectin + n H2O <=> n Methanol + Pectate (R02362, EC 3.1.1.11). Catalysed by pectinesterase: G0034_06605.
- D-Glucose 1-phosphate => UDP-glucose. UTP + D-Glucose 1-phosphate <=> Diphosphate + UDP-glucose (R00289, EC 2.7.7.9). Catalysed by UTP--glucose-1-phosphate uridylyltransferase: galU (G0034_12770), galF (G0034_15250).
- L-Gulonate <=> D-Fructuronate. L-Gulonate + NAD+ <=> D-Fructuronate + NADH + H+ (R10848, EC 1.1.1.380). Catalysed by L-gulonate 5-dehydrogenase: G0034_09940.
- 3-Dehydro-L-gulonate 6-phosphate => L-Xylulose 5-phosphate. 3-Dehydro-L-gulonate 6-phosphate + H+ <=> L-Xylulose 5-phosphate + CO2 (R07125, EC 4.1.1.85). Catalysed by 3-dehydro-L-gulonate-6-phosphate decarboxylase: ulaD (G0034_02015).
- L-Xylulose <=> L-Xylulose 1-phosphate. ATP + L-Xylulose <=> ADP + L-Xylulose 1-phosphate (R01902, EC 2.7.1.5). Catalysed by rhamnulokinase: rhaB (G0034_22705).
- L-Xylulose 1-phosphate <=> Glycerone phosphate + Glycolaldehyde (R01785, EC 4.1.2.19). Catalysed by rhamnulose-1-phosphate aldolase: rhaD (G0034_22715).
- D-Xylonate <=> 2-Dehydro-3-deoxy-D-xylonate. D-Xylonate <=> 2-Dehydro-3-deoxy-D-xylonate + H2O (R02429, EC 4.2.1.82). Catalysed by xylonate dehydratase: yagF (G0034_02430).
- D-Xylose <=> D-Xylulose (R01432, EC 5.3.1.5). Catalysed by xylose isomerase: xylA (G0034_00770).
- 5-Dehydro-4-deoxy-D-glucuronate <=> (4S)-4,6-Dihydroxy-2,5-dioxohexanoate (R04383, EC 5.3.1.17). Catalysed by 4-deoxy-L-threo-5-hexosulose-uronate ketol-isomerase: kduI (G0034_18540).
- 2-Dehydro-3-deoxy-D-gluconate <=> (4S)-4,6-Dihydroxy-2,5-dioxohexanoate. 2-Dehydro-3-deoxy-D-gluconate + NAD+ <=> (4S)-4,6-Dihydroxy-2,5-dioxohexanoate + NADH + H+ (R01542, EC 1.1.1.127). Catalysed by 2-dehydro-3-deoxy-D-gluconate 5-dehydrogenase: kduD (G0034_18535).
- D-Ribulose 5-phosphate <=> D-Xylulose 5-phosphate (R01529, EC 5.1.3.1). Catalysed by ribulose-phosphate 3-epimerase: rpe (G0034_21275).
- D-Ribulose <=> D-Ribulose 5-phosphate. ATP + D-Ribulose <=> ADP + D-Ribulose 5-phosphate (R01526, EC 2.7.1.16). Catalysed by L-ribulokinase: araB (G0034_03515).
- L-Arabinose <=> L-Ribulose (R01761, EC 5.3.1.4). Catalysed by L-arabinose isomerase: araA (G0034_03510).
- L-Ribulose <=> L-Ribulose 5-phosphate. ATP + L-Ribulose <=> ADP + L-Ribulose 5-phosphate (R02439, EC 2.7.1.16). Catalysed by L-ribulokinase: araB.
- L-Ribulose 5-phosphate <=> L-Xylulose 5-phosphate (R03244, EC 5.1.3.22). Catalysed by L-ribulose-5-phosphate 3-epimerase: G0034_02020.
- L-Ribulose 5-phosphate <=> D-Xylulose 5-phosphate (R05850, EC 5.1.3.4). Catalysed by L-ribulose-5-phosphate 4-epimerase: G0034_02025, araD (G0034_03505).

Modules complete in this genome
- Glucuronate degradation, glucuronate => pyruvate + glyceraldehyde-3P (M00061)
- Galacturonate degradation, bacteria, galacturonate => pyruvate + glyceraldehyde-3P (M00631)
